Lactobacillus agilis strain UMNLA3 (Tjmoutinho/Lactobacillus): Galactose metabolism
Organism: Ligilactobacillus agilis
17 reactions and 15 genes.
The model file names no subsystems; reactions are grouped by the subsystem or pathway that their identifiers have in BiGG, VMH, KEGG or MetaCyc, so a group may be only a fragment of its pathway.

1. UTP:D-Tagatose 6-phosphate 1-phosphotransferase (rxn02316_c), EC 2.7.1.11
   UTP + D-Tagatose 6-phosphate ⇌ UDP + H+ + D-Tagatose 1,6-biphosphate  (cytosol)
   Genes: 1601_._12_._peg_._1016 or 1601_._12_._peg_._97

2. CTP:D-Tagatose 6-phosphate 1-phosphotransferase (rxn02315_c), EC 2.7.1.11
   CTP + D-Tagatose 6-phosphate ⇌ H+ + CDP + D-Tagatose 1,6-biphosphate  (cytosol)
   Genes: 1601_._12_._peg_._1016 or 1601_._12_._peg_._97

3. ATP:D-tagatose-6-phosphate 1-phosphotransferase (rxn02314_c), EC 2.7.1.11, 2.7.1.144, 2.7.1.56
   ATP + D-Tagatose 6-phosphate ⇌ ADP + H+ + D-Tagatose 1,6-biphosphate  (cytosol)
   Genes: 1601_._12_._peg_._1048 or 1601_._12_._peg_._1290 or (1601_._12_._peg_._1016 or 1601_._12_._peg_._97) or 1601_._12_._peg_._1927

4. ITP:D-Tagatose 6-phosphate 1-phosphotransferase (rxn02317_c), EC 2.7.1.11
   ITP + D-Tagatose 6-phosphate ⇌ H+ + IDP + D-Tagatose 1,6-biphosphate  (cytosol)
   Genes: 1601_._12_._peg_._1016 or 1601_._12_._peg_._97

5. 3-O-alpha-D-Galactosyl-1D-myo-inositol galactohydrolase (rxn00890_c), EC 3.2.1.22
   H2O + Galactinol ⇌ Galactose + L-Inositol  (cytosol)
   Genes: 1601_._12_._peg_._1439

6. Epimelibiose galactohydrolase (rxn00977_c), EC 3.2.1.22
   H2O + Epimelibiose ⇌ Galactose + D-Mannose  (cytosol)
   Genes: 1601_._12_._peg_._1439

7. melibiose galactohydrolase (rxn00817_c), EC 3.2.1.22
   H2O + Melibiose ⇌ D-Glucose + Galactose  (cytosol)
   Genes: (1601_._12_._peg_._1590 or 1601_._12_._peg_._1929) or 1601_._12_._peg_._1439

8. Galactosylglycerol galactohydrolase (rxn00819_c), EC 3.2.1.22
   H2O + Galactosylglycerol ⇌ Glycerol + Galactose  (cytosol)
   Genes: 1601_._12_._peg_._1439

9. ATP:D-galactose 1-phosphotransferase (rxn00808_c), EC 2.7.1.6
   ATP + Galactose ⇌ ADP + H+ + D-Galactose 1-phosphate  (cytosol)
   Genes: 1601_._12_._peg_._1927

10. UTP:alpha-D-galactose-1-phosphate uridylyltransferase (rxn00355_c), EC 2.7.7.10
   UTP + D-Galactose 1-phosphate ⇌ PPi + UDP-galactose  (cytosol)
   Genes: 1601_._12_._peg_._1926 or 1601_._12_._peg_._305

11. UDPglucose 4-epimerase (rxn00214_c), EC 5.1.3.2
   UDP-glucose ⇌ UDP-galactose  (cytosol)
   Genes: 1601_._12_._peg_._2192 or 1601_._12_._peg_._256

12. UDP-D-galactopyranose furanomutase (rxn00358_c), EC 5.4.99.9
   UDP-galactose ⇌ UDP-D-galacto-1,4-furanose  (cytosol)
   Genes: 1601_._12_._peg_._1432 or 1601_._12_._peg_._91

13. Melibiitol galactohydrolase (rxn02093_c), EC 3.2.1.22
   H2O + Melibiitol ⇌ Galactose + Sorbitol  (cytosol)
   Genes: 1601_._12_._peg_._1439

14. a-galactosidase (stachyose) (rxn02596_c), EC 3.2.1.22
   H2O + Stachyose → Galactose + Melitose  (cytosol)
   Genes: (1601_._12_._peg_._1590 or 1601_._12_._peg_._1929) or 1601_._12_._peg_._1439

15. Raffinose galactohydrolase (rxn00818_c), EC 3.2.1.22
   H2O + Melitose → Sucrose + Galactose  (cytosol)
   Genes: (1601_._12_._peg_._1590 or 1601_._12_._peg_._1929) or 1601_._12_._peg_._1439

16. sucrose glucohydrolase (rxn00575_c), EC 3.2.1.10, 3.2.1.20, 3.2.1.48
   H2O + Sucrose → D-Glucose + D-Fructose  (cytosol)
   Genes: 1601_._12_._peg_._486

17. rxn03838 (rxn03838_c), EC 3.2.1.22
   H2O + Manninotriose → Galactose + Melibiose  (cytosol)
   Genes: (1601_._12_._peg_._1590 or 1601_._12_._peg_._1929) or 1601_._12_._peg_._1439